Reactions with no subsystem in Bacteroides faecis (metagenomic species pangenome msp_0019) (part 1 of 3)
Subsystem of Gut microbiome atlas model msp_0019, a genome-scale metabolic model of Bacteroides faecis (metagenomic species pangenome msp_0019). It holds 585 reactions.

1. Ferrocytochrome-c:hydrogen-peroxide oxidoreductase (rxn00014), EC 1.11.1.5
   H2O2 + 2 H+ + 2 Cytochrome c2+ => 2 H2O + 2 Cytochrome c3+  (cytosol)

2. Raffinose:raffinose alpha-D-galactosyltransferase (rxn00031), EC 2.4.1.166
   2 Melitose <=> Sucrose + 1F-alpha-D-Galactosylraffinose  (cytosol)

3. 4-(4-Deoxy-beta-D-gluc-4-enuronosyl)-D-galacturonate lyase (rxn00047), EC 4.2.2.6
   4-(4-Deoxy-beta-D-gluc-4-enuronosyl)-D-galacturonate => 2 5-Dehydro-4-deoxy-D-glucuronate  (cytosol)

4. CoA:NAD+ oxidoreductase (rxn00067), EC 1.8.1.14
   NADH + H+ + CoA-disulfide => NAD + 2 CoA  (cytosol)

5. Triphosphate phosphohydrolase (rxn00106), EC 3.6.1.25, 3.6.1.1
   Phosphate + PPi => H2O + Triphosphate  (cytosol)

6. ATP:polyphosphate phosphotransferase (rxn00104), EC 2.7.4.1
   ADP + H+ + Triphosphate => ATP + PPi  (cytosol)

7. adenylate kinase (Inorganic triphosphate) (rxn10052), EC 2.7.4.3
   AMP + H+ + Triphosphate <=> ADP + PPi  (cytosol)

8. (S)-Lactate adenylohydrolase (rxn00135), EC 3.6.1.29
   H2O + P1,P2-Bis(5'-adenosyl) triphosphate <=> ADP + AMP  (cytosol)

9. S-Adenosyl-L-homocysteine aminohydrolase (rxn00142), EC 3.5.4.28
   NH3 + S-Inosyl-L-homocysteine => H2O + S-Adenosyl-homocysteine + H+  (cytosol)

10. S-Adenosyl-L-methionine:uroporphyrin-III C-methyltransferase (rxn02776), EC 2.1.1.107
   2 S-Adenosyl-L-methionine + 2 H+ + Uroporphyrin III <=> 2 S-Adenosyl-homocysteine + Sirohydrochlorin  (cytosol)

11. S-adenosyl-L-methionine:cobalt-factor-II C20-methyltransferase (rxn04046), EC 2.1.1.151
   S-Adenosyl-L-methionine + Cobalt-precorrin 2 <=> S-Adenosyl-homocysteine + H+ + Cobalt-precorrin 3  (cytosol)

12. uroporphyrinogen methyltransferase (rxn09557), EC 2.1.1.107
   2 S-Adenosyl-L-methionine + UroporphyrinogenIII <=> 2 S-Adenosyl-homocysteine + 4 H+ + Sirohydrochlorin  (cytosol)

13. S-adenosyl-L-methionine:dTDP-3-amino-3,4,6-trideoxy-D-glucoseN-methyltransferase (dTDP-D-desosamine-forming) (rxn14328), EC 2.1.1.-
   2 S-Adenosyl-L-methionine + dTDP-3-amino-3,4,6-trideoxy-D-glucose <=> 2 S-Adenosyl-homocysteine + dTDP-alpha-D-desosamine  (cytosol)

14. sirohydrochlorin ferrochelatase (rxn12221)
   Fe2+ + Sirohydrochlorin <=> 2 H+ + Siroheme  (cytosol)

15. Biomass_Bacteria
   54.613 H2O + 59.98 ATP + 0.001787 NAD + 4.5e-05 NADH + 0.000335 NADPH + 0.000112 NADP + 0.000168 CoA + 0.01128 NH3 + 0.000223 FAD + 0.000223 Pyridoxal phosphate + 0.000223 S-Adenosyl-L-methionine + 0.000279 Acetyl-CoA + 0.2557 L-Glutamate + 0.000223 Heme + 0.003008 Mn2+ + 0.5953 Glycine + 0.003008 Zn2+ + 0.4991 L-Alanine + 0.2091 GTP + 0.3334 L-Lysine + 0.2342 L-Aspartate + 0.000223 GSH + 0.00376 Sulfate + 0.2874 L-Arginine + 0.1298 CTP + 0.2557 L-Glutamine + 0.2097 L-Serine + 0.000223 TPP + 0.003008 Cu2+ + 0.1493 L-Methionine + 0.1401 UTP + 0.004512 Ca2+ + 0.05523 L-Tryptophan + 0.18 L-Phenylalanine + 0.134 L-Tyrosine + 3.1e-05 Malonyl-CoA + 9.8e-05 Succinyl-CoA + 0.08899 L-Cysteine + 0.000223 Tetrahydrofolate + 0.004512 Cl- + 0.4378 L-Leucine + 0.02481 dATP + 0.03327 Putrescine + 0.0921 L-Histidine + 0.000223 5-10-Methylenetetrahydrofolate + 0.2148 L-Proline + 0.2342 L-Asparagine + 0.003008 Co2+ + 0.4119 L-Valine + 0.2465 L-Threonine + 0.000223 10-Formyltetrahydrofolate + 0.000223 Chorismate + 0.000223 Riboflavin + 0.02561 dGTP + 0.007519 Mg + 0.006744 Spermidine + 0.2823 L-Isoleucine + 0.000223 5-Methyltetrahydrofolate + 0.02561 dCTP + 0.02481 TTP + 0.000223 Siroheme + 5.5e-05 Bactoprenyl diphosphate + 0.006767 Fe2+ + 0.006767 fe3 + 0.001345 two linked disacharide tripeptide murein units (uncrosslinked, middle of chain) + 0.000605 two disacharide linked murein units, tripeptide crosslinked tetrapeptide (A2pm->D-ala) (middle of chain) + 0.005381 two linked disacharide tetrapeptide murein units (uncrosslinked, middle of chain) + 0.005448 two disacharide linked murein units, tetrapeptide corsslinked tetrapeptide (A2pm->D-ala) (middle of chain) + 0.000673 three disacharide linked murein units (tetrapeptide crosslinked tetrapeptide (A2pm->D-ala) & tetrapeptide corsslinked tetrapeptide (A2pm->D-ala)) (middle of chain) => 59.81 ADP + 58.8062 Phosphate + 0.7498 PPi + 59.81 H+ + Biomass  (cytosol)

16. (S)-Malate:oxygen oxidoreductase (rxn00264), EC 1.1.3.3
   O2 + L-Malate => H2O2 + Oxaloacetate  (cytosol)

17. Acetyl-CoA:glycine C-acetyltransferase (rxn00273), EC 2.3.1.29
   CoA + 2-Amino-acetoacetate => Acetyl-CoA + Glycine  (cytosol)

18. Acetyl-CoA:citrate CoA-transferase (rxn00972), EC 2.8.3.10
   Acetyl-CoA + Citrate <=> Acetate + (3S)-Citryl-CoA  (cytosol)

19. O-Acetylhomoserine succinate-lyase (adding cysteine) (rxn03382), EC 2.5.1.48
   Selenocysteine + O-Acetylhomoserine <=> Acetate + H+ + Selenocystathionine  (cytosol)

20. Selenocystathionine Lysteine-lyase (deaminating) (rxn03374), EC 4.4.1.1
   H2O + Selenocystathionine <=> NH3 + 2-Oxobutyrate + Selenocysteine  (cytosol)

21. (S)-2-Aceto-2-hydroxybutanoate pyruvate-lyase (carboxylating) (rxn03194), EC 2.2.1.6
   2-Oxobutyrate + 2-Hydroxyethyl-ThPP => TPP + 2-Aceto-2-hydroxybutanoate  (cytosol)

22. 2-Acetolactate pyruvate-lyase (carboxylating) (rxn02185), EC 2.2.1.6
   TPP + ALCTT <=> Pyruvate + 2-Hydroxyethyl-ThPP  (cytosol)

23. Cystathionine L-homocysteine-lyase (deaminating) (rxn00950), EC 4.4.1.8
   H2O + Cystathionine <=> NH3 + Pyruvate + Homocysteine  (cytosol)

24. rxn05938, EC 1.2.7.1
   CoA + Pyruvate + Oxidizedferredoxin => CO2 + Acetyl-CoA + H+ + Reducedferredoxin  (cytosol)

25. Acetyl-CoA:maltose O-acetyltransferase (rxn01133), EC 2.3.1.79
   Acetyl-CoA + Maltose => CoA + Acetyl-maltose  (cytosol)

26. Acetyl-CoA:kanamycin-B N6'-acetyltransferase (rxn01379), EC 2.3.1.82
   Acetyl-CoA + Bekanamycin => CoA + H+ + N6'-Acetylkanamycin-B  (cytosol)

27. dTDP-4-acetamido-4,6-dideoxy-D-glucose:2-oxoglutarate (rxn01998), EC 2.6.1.33
   CoA + 2-Oxoglutarate + H+ + dTDP-4-acetamido-4,6-dideoxy-D-glucose <=> Acetyl-CoA + L-Glutamate + dTDP-4-oxo-6-deoxy-D-glucose  (cytosol)

28. Acetyl-CoA:chloramphenicol O3-acetyltransferase (rxn02199), EC 2.3.1.28
   Acetyl-CoA + Chloramphenicol => CoA + Chloramphenicol 3-acetate  (cytosol)

29. Acyl-CoA:beta-D-galactoside 6-acetyltransferase (rxn06190), EC 2.3.1.18
   Acetyl-CoA + beta-D-Galactoside => CoA + 6-Acetyl-beta-D-galactoside  (cytosol)

30. Acetyl-CoA:carbon-dioxide ligase (ADP-forming) (rxn06673), EC 6.4.1.2
   Acetyl-CoA + Carboxybiotin-carboxyl-carrier protein => Malonyl-CoA + Holo-[carboxylase]  (cytosol)

31. biotin-carboxyl-carrier-protein:carbon-dioxide ligase (ADP-forming) (rxn06672), EC 6.3.4.14
   ATP + H2CO3 + Holo-[carboxylase] <=> ADP + Phosphate + H+ + Carboxybiotin-carboxyl-carrier protein  (cytosol)

32. Acetyl-CoA:heparan-alpha-D-glucosaminide N-acetyltransferase (rxn06699), EC 2.3.1.78
   Acetyl-CoA + Heparan sulfate alpha-D-glucosaminide <=> CoA + Heparan sulfate N-acetyl-alpha-D-glucosaminide  (cytosol)

33. D-glucose O-acetyltransferase (rxn08607), EC 2.3.1.79
   Acetyl-CoA + D-Glucose => CoA + 6-Acetyl-D-glucose  (cytosol)

34. Spermidine acetyltransferase (N8) (rxn09265), EC 2.3.1.57
   Acetyl-CoA + Spermidine => CoA + H+ + N8-Acetylspermidine  (cytosol)

35. Spermidine acetyltransferase (spermine) (rxn09949), EC 2.3.1.57
   2 Acetyl-CoA + Spermine => 2 CoA + 2 H+ + N1,N12-Diacetylspermine  (cytosol)

36. alpha-ketoglutarate:CoA ligase (rxn10434), EC 4.1.3.-
   Acetyl-CoA + 2-Oxoglutarate => CoA + H+ + trans-homoaconitate  (cytosol)

37. acetyl-CoA:phosphinothricin N-acetyltransferase (rxn14279), EC 2.3.1.183
   Acetyl-CoA + Phosphinothricin <=> CoA + N-Acetylphinothricin  (cytosol)

38. 10-Formyltetrahydrofolate:L-glutamate ligase (ADP-forming) (rxn01210), EC 6.3.2.12, 6.3.2.17
   ATP + L-Glutamate + 10-Formyltetrahydrofolate => ADP + Phosphate + H+ + 10-Formyl-THF-L-glutamate  (cytosol)

39. 10-Formyltetrahydrofolyl L-glutamate:L-glutamate gamma-ligase (rxn06882), EC 6.3.2.17
   ATP + L-Glutamate + 10-Formyl-THF-L-glutamate => ADP + Phosphate + H+ + 10-Formyl-THF-polyglutamate  (cytosol)

40. 4-Hydroxy-L-glutamate:2-oxoglutarate aminotransferase (rxn02339), EC 2.6.1.23, 2.6.1.1
   2-Oxoglutarate + 4-Hydroxy-L-glutamate <=> L-Glutamate + 4-Hydroxy-2-oxoglutarate  (cytosol)

41. L-Glutamate:ferredoxin oxidoreductase (transaminating) (rxn05760), EC 1.4.7.1
   2 L-Glutamate + Oxidizedferredoxin <=> 2-Oxoglutarate + L-Glutamine + 2 H+ + Reducedferredoxin  (cytosol)

42. Oxalosuccinate:NADP+ oxidoreductase (decarboxylating) (rxn05794), EC 1.1.1.42
   NADPH + CO2 + 2-Oxoglutarate => NADP + 2 H+ + Oxalosuccinate  (cytosol)

43. 2-oxoglutarate synthase (rev) (rxn05939), EC 1.2.7.3
   CO2 + H+ + Succinyl-CoA + Reducedferredoxin <=> CoA + 2-Oxoglutarate + Oxidizedferredoxin  (cytosol)

44. rxn11732, EC 1.1.1.95
   NADH + 2-Oxoglutarate + H+ => NAD + 2-Hydroxyglutarate  (cytosol)

45. D-Lysine:2-oxoglutarate aminotransferase (rxn11943), EC 2.6.1.21
   2-Oxoglutarate + D-Lysine <=> L-Glutamate + 2-Oxo-6-aminocaproate  (cytosol)

46. Reduced ferredoxin:H+ oxidoreductase (rxn05759), EC 1.12.7.2
   2 Oxidizedferredoxin + H2 => 2 H+ + 2 Reducedferredoxin  (cytosol)

47. Hydrogen-sulfide:ferredoxin oxidoreductase (rxn05902), EC 1.8.7.1
   7 H+ + Sulfite + 3 Reducedferredoxin => 3 H2O + H2S + 3 Oxidizedferredoxin  (cytosol)

48. protein N6-(octanoyl)lysine:sulfur sulfurtransferase (rxn07581), EC 2.8.1.8
   2 S-Adenosyl-L-methionine + 2 H2S + Protein N6-(octanoyl)lysine => 2 L-Methionine + 2 5'-Deoxyadenosine + Protein N6-(lipoyl)lysine  (cytosol)

49. Formate acetyltransferase-glycine (rxn06768), EC 1.97.1.4
   S-Adenosyl-L-methionine + Dihydroflavodoxin + [Formate C-acetyltransferase]-glycine <=> L-Methionine + 5'-Deoxyadenosine + Flavodoxin semiquinone + [Formate C-acetyltransferase]-glycin-2-yl radical  (cytosol)

50. L-methionine:thioredoxin-disulfide S-oxidoreductase (rxn07437), EC 1.8.4.11, 1.8.4.13
   H2O + L-Methionine + trdox <=> trdrd + L-Methionine (S)-S-oxide  (cytosol)

51. APSPTi (rxn05256), EC 1.8.4.10
   APS + trdrd => AMP + Sulfite + trdox  (cytosol)

52. peptide-L-methionine:thioredoxin-disulfide S-oxidoreductase (rxn06595), EC 1.8.4.11
   H2O + trdox + Peptide-L-methionine <=> trdrd + Peptide-L-methionine (S)-S-oxide  (cytosol)

53. cysteine synthase (Thiosulfate) (rxn05733), EC 4.2.99.8, 2.5.1.47, 2.5.1.49
   H2S2O3 + O-Acetyl-L-serine + trdrd => Acetate + Sulfite + L-Cysteine + trdox  (cytosol)

54. O-Succinyl-L-homoserine succinate-lyase (adding cysteine) (rxn01816), EC 2.5.1.48, 4.2.99.9
   Succinate + Cystathionine <=> L-Cysteine + O-Succinyl-L-homoserine  (cytosol)

55. thiazole phosphate synthesis (xylulose 5-phosphate), yeast-specific (rxn09631)
   Glycine + H+ + L-Cysteine + D-Xylulose5-phosphate + O-Acetyl-L-homoserine => 3 H2O + CO2 + NH3 + Pyruvate + Acetate + GABA + 4-Methyl-5--2-phosphoethyl-thiazole  (cytosol)

56. PDH2 (rxn10951), EC 1.2.7.1
   CoA + Pyruvate + FMN + H+ => CO2 + Acetyl-CoA + FMNH2  (cytosol)

57. TMDSf (rxn11007), EC 2.1.1.45
   5-10-Methylenetetrahydrofolate + dUMP + FMNH2 <=> FMN + Tetrahydrofolate + dTMP  (cytosol)

58. 5,6,7,8-Tetrahydrofolate:NAD+ oxidoreductase (rxn00685), EC 1.5.1.3
   NAD + Tetrahydrofolate => NADH + 3 H+ + Folate  (cytosol)

59. 5,6,7,8-Tetrahydrofolate:NADP+ oxidoreductase (rxn00687), EC 1.5.1.3
   NADP + Tetrahydrofolate => NADPH + 3 H+ + Folate  (cytosol)

60. glycine-cleavage system (lipoamide) irreversible, mitochondrial (rxn09498), EC 2.1.2.10
   Tetrahydrofolate + S-aminomethyldihydrolipoamide <=> NH3 + 5-10-Methylenetetrahydrofolate + Dihydrolipoamide  (cytosol)

61. 5-Methyltetrahyfrofolate:(acceptor) oxidoreductase (rxn00909), EC 1.5.1.20, 1.7.99.5
   5-10-Methylenetetrahydrofolate + FADH2 <=> FAD + 5-Methyltetrahydrofolate  (cytosol)

62. 5,10-Methylenetetrahydrofolate:tRNA-UpsiC (rxn06459), EC 2.1.1.74
   5-10-Methylenetetrahydrofolate + FADH2 + tRNA UpsiC => FAD + Tetrahydrofolate + tRNA TpsiC  (cytosol)

63. Dihydrolipoamide:NAD+ oxidoreductase (rxn01241), EC 1.8.1.4
   NAD + Dihydrolipoamide <=> NADH + H+ + Lipoamide  (cytosol)

64. 3-methyl-2-oxobutanoate:[dihydrolipoyllysine-residue (rxn01244), EC 1.2.4.4
   H+ + 3-Methyl-2-oxobutanoate + Lipoamide => CO2 + S-(2-Methylpropionyl)-dihydrolipoamide  (cytosol)

65. 4-methyl-2-oxopentanoate:[dihydrolipoyllysine-residue (rxn01245), EC 1.2.4.4
   H+ + 4MOP + Lipoamide => CO2 + S-(3-Methylbutanoyl)-dihydrolipoamide  (cytosol)

66. (S)-3-Methyl-2-oxopentanoate:[dihydrolipoyllysine-residue (rxn02950), EC 1.2.4.4
   H+ + Lipoamide + 3MOP => CO2 + S-(2-Methylbutanoyl)-dihydrolipoamide  (cytosol)

67. 4-methyl-2-oxopentanoate:[dihydrolipoyllysine-residue (rxn06031), EC 1.2.4.4
   H+ + 4MOP + Lipoamide => CO2 + S-(3-Methylbutanoyl)-dihydrolipoamide-E  (cytosol)

68. (S)-3-Methyl-2-oxopentanoate:[dihydrolipoyllysine-residue (rxn06621), EC 1.2.4.4
   H+ + Lipoamide + 3MOP => CO2 + S-(2-Methylbutanoyl)-dihydrolipoamide-E  (cytosol)

69. glycine-cleavage complex (lipoamide), mitochondrial (rxn09499), EC 1.4.4.2
   Glycine + H+ + Lipoamide <=> CO2 + S-aminomethyldihydrolipoamide  (cytosol)

70. Glutaryl-CoA:dihydrolipoamide S-succinyltransferase (rxn01873), EC 2.3.1.61
   Glutaryl-CoA + Dihydrolipoamide <=> CoA + S-Glutaryldihydrolipoamide  (cytosol)

71. rxn90004, EC 2.7.1.40
   Pyruvate + dCTP <=> Phosphoenolpyruvate + dCDP  (cytosol)

72. CTP:pyruvate O2-phosphotransferase (rxn00411), EC 2.7.1.40
   Phosphoenolpyruvate + CDP => Pyruvate + CTP  (cytosol)

73. rxn90005, EC 2.7.1.40
   Pyruvate + TTP <=> Phosphoenolpyruvate + dTDP  (cytosol)

74. UTP:pyruvate O2-phosphotransferase (rxn00460), EC 2.7.1.40
   UDP + Phosphoenolpyruvate => Pyruvate + UTP  (cytosol)

75. UTP:D-fructose-6-phosphate 1-phosphotransferase (rxn00556), EC 2.7.1.11
   UTP + D-fructose-6-phosphate => UDP + D-fructose-1,6-bisphosphate  (cytosol)

76. UTP:Sedoheptulose 7-phosphate 1-phosphotransferase (rxn01347), EC 2.7.1.11
   UTP + Sedoheptulose7-phosphate => UDP + Sedoheptulose 1,7-bisphosphate  (cytosol)

77. UDP-N-acetylglucosamine diphosphorylase (rxn09486), EC 2.7.7.23
   UTP + N-Acetyl-D-glucosamine1-phosphate <=> PPi + UDP-N-acetyl-D-galactosamine  (cytosol)

78. UDP-N-acetyl-D-galactosamine pyrophosphohydrolase (periplasm) (rxn09340), EC 3.6.1.45
   H2O + UDP-N-acetyl-D-galactosamine => UMP + N-Acetyl-D-galactosamine 1-phosphate  (cytosol)

79. UDPMurAc(oyl-L-Ala-D-gamma-Glu-L-Lys-D-Ala-D-Ala):undecaprenyl- (rxn03902), EC 2.7.8.13
   Undecaprenylphosphate + UDP-N-acetylmuramoyl-L-alanyl-D-glutamyl-L-lysyl-D-alanyl-D-alanine <=> UMP + N-acetylmuramoyl-L-alanyl-D-glutamyl-L-lysyl-D-alanyl-D-alanine-diphosphoundecaprenol  (cytosol)

80. UDP-N-acetylglucosamine-N-acetylmuramyl-(pentapeptide)pyrophosphoryl-undecaprenol N-acetylglucosamine transferase (rxn03405), EC 2.4.1.227
   UDP-N-acetylglucosamine + N-acetylmuramoyl-L-alanyl-D-glutamyl-L-lysyl-D-alanyl-D-alanine-diphosphoundecaprenol <=> UDP + Undecaprenyl-diphospho-N-acetylmuramoyl-(N-acetylglucosamine)-L-alanyl-D-glutamyl-L-lysyl-D-alanyl-D-alanine  (cytosol)

81. Undecaprenyl-diphospho-N-acetylmuramoyl-(N-acetylglucosamine)- (rxn03406), EC 6.3.1.2
   ATP + NH3 + Undecaprenyl-diphospho-N-acetylmuramoyl-(N-acetylglucosamine)-L-alanyl-D-glutamyl-L-lysyl-D-alanyl-D-alanine => ADP + Phosphate + H+ + Undecaprenyl-diphospho-N-acetylmuramoyl-(N-acetylglucosamine)-L-alanyl-D-glutaminyl-L-lysyl-D-alanyl-D-alanine  (cytosol)

82. N-acetyl-D-galactosamine 1-phosphatase (periplasm) (rxn08035), EC 3.1.3.10
   H2O + N-Acetyl-D-galactosamine 1-phosphate => Phosphate + H+ + N-Acetyl-D-chondrosamine  (cytosol)

83. ITP:pyruvate O2-phosphotransferase (rxn00517), EC 2.7.1.40
   Phosphoenolpyruvate + IDP => Pyruvate + ITP  (cytosol)

84. ITP:D-hexose 6-phosphotransferase (rxn00518), EC 2.7.1.1
   D-Glucose + ITP => D-glucose-6-phosphate + IDP  (cytosol)

85. D-Glucose-6-phosphate ketol-isomerase (rxn00558), EC 5.3.1.9
   D-glucose-6-phosphate <=> D-fructose-6-phosphate  (cytosol)

86. Pyrophosphate:D-fructose-6-phosphate 1-phosphotransferase (rxn00551), EC 2.7.1.90
   PPi + D-fructose-6-phosphate => Phosphate + H+ + D-fructose-1,6-bisphosphate  (cytosol)

87. CTP:D-fructose-6-phosphate 1-phosphotransferase (rxn00554), EC 2.7.1.11
   CTP + D-fructose-6-phosphate => CDP + D-fructose-1,6-bisphosphate  (cytosol)

88. ITP:D-fructose-6-phosphate 1-phosphotransferase (rxn00557), EC 2.7.1.11
   ITP + D-fructose-6-phosphate => IDP + D-fructose-1,6-bisphosphate  (cytosol)

89. ITP:D-hexose 6-phosphotransferase (rxn02043), EC 2.7.1.1
   ITP + D-Hexose <=> IDP + D-Hexose 6-phosphate  (cytosol)

90. adentylate kinase (ITP) (rxn08067), EC 2.7.4.3
   AMP + ITP <=> ADP + IDP  (cytosol)

91. D-Mannose-6-phosphate ketol-isomerase (rxn00559), EC 5.3.1.8
   D-mannose-6-phosphate <=> D-fructose-6-phosphate  (cytosol)

92. 1L-myo-Inositol-1-phosphate lyase (isomerizing) (rxn00609), EC 5.5.1.4
   Inositol 1-phosphate <=> D-glucose-6-phosphate  (cytosol)

93. ITP:D-hexose 6-phosphotransferase (rxn00635), EC 2.7.1.1
   ITP + D-Fructose => D-fructose-6-phosphate + IDP  (cytosol)

94. ITP:D-hexose 6-phosphotransferase (rxn00976), EC 2.7.1.1
   ITP + D-Mannose => IDP + D-mannose-6-phosphate  (cytosol)

95. ITP:Sedoheptulose 7-phosphate 1-phosphotransferase (rxn01348), EC 2.7.1.11
   ITP + Sedoheptulose7-phosphate => IDP + Sedoheptulose 1,7-bisphosphate  (cytosol)

96. ITP:D-hexose 6-phosphotransferase (rxn01442), EC 2.7.1.1
   ITP + GLUM => IDP + D-Glucosamine phosphate  (cytosol)

97. ITP:D-hexose 6-phosphotransferase (rxn02059), EC 2.7.1.1
   ITP + Sorbitol => IDP + Sorbitol 6-phosphate  (cytosol)

98. N-Acylneuraminate 9-phosphate pyruvate-lyase (rxn06239), EC 2.5.1.57
   H2O + Phosphoenolpyruvate + N-Acyl-D-mannosamine 6-phosphate => Phosphate + H+ + N-Acylneuraminate 9-phosphate  (cytosol)

99. CTP:Sedoheptulose 7-phosphate 1-phosphotransferase (rxn01346), EC 2.7.1.11
   CTP + Sedoheptulose7-phosphate => CDP + Sedoheptulose 1,7-bisphosphate  (cytosol)

100. CTP:N-acylneuraminate cytidylyltransferase (rxn01892), EC 2.7.7.43
   CTP + N-Acylneuraminate => PPi + CMP-N-acylneuraminate  (cytosol)

101. CDP-diacylglycerol synthetase (n-C12:0) (rxn08306), EC 2.7.7.41
   CTP + 1,2-didodecanoyl-sn-glycerol 3-phosphate <=> PPi + CDP-1,2-didodecanoylglycerol  (cytosol)

102. Phosphatidylglycerol synthase (n-C12:0) (rxn09108), EC 2.7.8.5
   Glycerol-3-phosphate + CDP-1,2-didodecanoylglycerol <=> CMP + Phosphatidylglycerophosphate didodecanoyl  (cytosol)

103. phosphatidylglycerol phosphate phosphatase (n-C14:0) (rxn09101), EC 3.1.3.27
   H2O + Phosphatidylglycerophosphate didodecanoyl => Phosphate + H+ + Phosphatidylglycerol didodecanoyl  (cytosol)

104. Phosphatidylserine syntase (n-C12:0) (rxn09205), EC 2.7.8.8
   L-Serine + CDP-1,2-didodecanoylglycerol => CMP + H+ + phosphatidylserine didodecanoyl  (cytosol)

105. Phosphatidylserine decarboxylase (n-C12:0) (rxn09197), EC 4.1.1.65
   2 H+ + phosphatidylserine didodecanoyl <=> CO2 + phosphatidylethanolamine didodecanoyl  (cytosol)

106. CDP-diacylglycerol synthetase (n-C14:0) (rxn08307), EC 2.7.7.41
   CTP + 1,2-ditetradecanoyl-sn-glycerol 3-phosphate <=> PPi + CDP-1,2-ditetradecanoylglycerol  (cytosol)

107. Phosphatidylglycerol synthase (n-C14:0) (rxn09109), EC 2.7.8.5
   Glycerol-3-phosphate + CDP-1,2-ditetradecanoylglycerol <=> CMP + Phosphatidylglycerophosphate ditetradecanoyl  (cytosol)

108. phosphatidylglycerol phosphate phosphatase (n-C14:0) (rxn09102), EC 3.1.3.27
   H2O + Phosphatidylglycerophosphate ditetradecanoyl => Phosphate + H+ + Phosphatidylglycerol ditetradecanoyl  (cytosol)

109. Phosphatidylserine syntase (n-C14:0) (rxn09206), EC 2.7.8.8
   L-Serine + CDP-1,2-ditetradecanoylglycerol => CMP + H+ + phosphatidylserine ditetradecanoyl  (cytosol)

110. Phosphatidylserine decarboxylase (n-C14:0) (rxn09198), EC 4.1.1.65
   2 H+ + phosphatidylserine ditetradecanoyl <=> CO2 + phosphatidylethanolamine ditetradecanoyl  (cytosol)

111. CDP-diacylglycerol synthetase (n-C14:1) (rxn08308), EC 2.7.7.41
   CTP + 1,2-ditetradec-7-enoyl-sn-glycerol 3-phosphate <=> PPi + CDP-1,2-ditetradec-7-enoylglycerol  (cytosol)

112. Phosphatidylglycerol synthase (n-C14:1) (rxn09110), EC 2.7.8.5
   Glycerol-3-phosphate + CDP-1,2-ditetradec-7-enoylglycerol <=> CMP + Phosphatidylglycerophosphate ditetradec-7-enoyl  (cytosol)

113. phosphatidylglycerol phosphate phosphatase (n-C14:1) (rxn09103), EC 3.1.3.27
   H2O + Phosphatidylglycerophosphate ditetradec-7-enoyl => Phosphate + H+ + Phosphatidylglycerol ditetradec-7-enoyl  (cytosol)

114. Phosphatidylserine syntase (n-C14:1) (rxn09207), EC 2.7.8.8
   L-Serine + CDP-1,2-ditetradec-7-enoylglycerol => CMP + H+ + phosphatidylserine ditetradec-7-enoyl  (cytosol)

115. Phosphatidylserine decarboxylase (n-C14:1) (rxn09199), EC 4.1.1.65
   2 H+ + phosphatidylserine ditetradec-7-enoyl <=> CO2 + phosphatidylethanolamine ditetradec-7-enoyl  (cytosol)

116. CDP-diacylglycerol synthetase (n-C16:0) (rxn08309), EC 2.7.7.41
   CTP + 1,2-dihexadecanoyl-sn-glycerol 3-phosphate <=> PPi + CDP-1,2-dihexadecanoylglycerol  (cytosol)

117. Phosphatidylglycerol synthase (n-C16:0) (rxn09111), EC 2.7.8.5
   Glycerol-3-phosphate + CDP-1,2-dihexadecanoylglycerol => CMP + Phosphatidylglycerophosphate dihexadecanoyl  (cytosol)

118. phosphatidylglycerol phosphate phosphatase (n-C16:0) (rxn09104), EC 3.1.3.27
   H2O + Phosphatidylglycerophosphate dihexadecanoyl => Phosphate + H+ + Phosphatidylglycerol dihexadecanoyl  (cytosol)

119. Phosphatidylserine syntase (n-C16:0) (rxn09208), EC 2.7.8.8
   L-Serine + CDP-1,2-dihexadecanoylglycerol => CMP + H+ + phosphatidylserine dihexadecanoyl  (cytosol)

120. Phosphatidylserine decarboxylase (n-C16:0) (rxn09200), EC 4.1.1.65
   2 H+ + phosphatidylserine dihexadecanoyl <=> CO2 + phosphatidylethanolamine dihexadecanoyl  (cytosol)

121. CDP-diacylglycerol synthetase (n-C16:1) (rxn08310), EC 2.7.7.41
   CTP + 1,2-dihexadec-9-enoyl-sn-glycerol 3-phosphate <=> PPi + CDP-1,2-dihexadec-9-enoylglycerol  (cytosol)

122. Phosphatidylglycerol synthase (n-C16:1) (rxn09112), EC 2.7.8.5
   Glycerol-3-phosphate + CDP-1,2-dihexadec-9-enoylglycerol <=> CMP + Phosphatidylglycerophosphate dihexadec-9-enoyl  (cytosol)

123. phosphatidylglycerol phosphate phosphatase (n-C16:1) (rxn09105), EC 3.1.3.27
   H2O + Phosphatidylglycerophosphate dihexadec-9-enoyl => Phosphate + H+ + Phosphatidylglycerol dihexadec-9-enoyl  (cytosol)

124. cyclopropane fatty acid synthase (Phosphatidylglycerol, n-C16:0) (rxn08207), EC 2.1.1.79
   2 S-Adenosyl-L-methionine + Phosphatidylglycerol dihexadec-9-enoyl => 2 S-Adenosyl-homocysteine + 2 H+ + cyclopropane phosphatidylglycerol dihexadec-9,10-cyclo-anoyl  (cytosol)

125. Phosphatidylserine syntase (n-C16:1) (rxn09209), EC 2.7.8.8
   L-Serine + CDP-1,2-dihexadec-9-enoylglycerol => CMP + H+ + phosphatidylserine dihexadec-9-enoyl  (cytosol)

126. Phosphatidylserine decarboxylase (n-C16:1) (rxn09201), EC 4.1.1.65
   2 H+ + phosphatidylserine dihexadec-9-enoyl <=> CO2 + phosphatidylethanolamine dihexadec-9enoyl  (cytosol)

127. cyclopropane fatty acid synthase (Phosphatidylethanolamine, n-C16:0) (rxn08206), EC 2.1.1.79
   2 S-Adenosyl-L-methionine + phosphatidylethanolamine dihexadec-9enoyl => 2 S-Adenosyl-homocysteine + 3 H+ + cyclopropane phosphatidylethanolamine dihexadec-9,10-cyclo-anoyl  (cytosol)

128. CDP-diacylglycerol synthetase (n-C18:0) (rxn08311), EC 2.7.7.41
   CTP + 1,2-dioctadecanoyl-sn-glycerol 3-phosphate <=> PPi + CDP-1,2-dioctadecanoylglycerol  (cytosol)

129. Phosphatidylglycerol synthase (n-C18:0) (rxn09113), EC 2.7.8.5
   Glycerol-3-phosphate + CDP-1,2-dioctadecanoylglycerol <=> CMP + Phosphatidylglycerophosphate dioctadecanoyl  (cytosol)

130. phosphatidylglycerol phosphate phosphatase (n-C18:0) (rxn09106), EC 3.1.3.27
   H2O + Phosphatidylglycerophosphate dioctadecanoyl => Phosphate + H+ + Phosphatidylglycerol dioctadecanoyl  (cytosol)

131. Phosphatidylserine syntase (n-C18:0) (rxn09210), EC 2.7.8.8
   L-Serine + CDP-1,2-dioctadecanoylglycerol => CMP + H+ + phosphatidylserine dioctadecanoyl  (cytosol)

132. Phosphatidylserine decarboxylase (n-C18:0) (rxn09202), EC 4.1.1.65
   2 H+ + phosphatidylserine dioctadecanoyl <=> CO2 + phosphatidylethanolamine dioctadecanoyl  (cytosol)

133. CDP-diacylglycerol synthetase (n-C18:1) (rxn08312), EC 2.7.7.41
   CTP + 1,2-dioctadec-11-enoyl-sn-glycerol 3-phosphate <=> PPi + CDP-1,2-dioctadec-11-enoylglycerol  (cytosol)

134. Phosphatidylglycerol synthase (n-C18:1) (rxn09114), EC 2.7.8.5
   Glycerol-3-phosphate + CDP-1,2-dioctadec-11-enoylglycerol <=> CMP + Phosphatidylglycerophosphate dioctadec-11-enoyl  (cytosol)

135. phosphatidylglycerol phosphate phosphatase (n-C18:1) (rxn09107), EC 3.1.3.27
   H2O + Phosphatidylglycerophosphate dioctadec-11-enoyl => Phosphate + H+ + Phosphatidylglycerol dioctadec-11-enoyl  (cytosol)

136. cyclopropane fatty acid synthase (Phosphatidylglycerol, n-C18:0) (rxn08209), EC 2.1.1.79
   2 S-Adenosyl-L-methionine + Phosphatidylglycerol dioctadec-11-enoyl => 2 S-Adenosyl-homocysteine + 2 H+ + cyclopropane phosphatidylglycerol dioctadec-11,12-cyclo-anoyl  (cytosol)

137. Phosphatidylserine syntase (n-C18:1) (rxn09211), EC 2.7.8.8
   L-Serine + CDP-1,2-dioctadec-11-enoylglycerol => CMP + H+ + phosphatidylserine dioctadec-11-enoyl  (cytosol)

138. Phosphatidylserine decarboxylase (n-C18:1) (rxn09203), EC 4.1.1.65
   2 H+ + phosphatidylserine dioctadec-11-enoyl <=> CO2 + phosphatidylethanolamine dioctadec-11-enoyl  (cytosol)

139. cyclopropane fatty acid synthase (Phosphatidylethanolamine, n-C18:0) (rxn08208), EC 2.1.1.79
   2 S-Adenosyl-L-methionine + phosphatidylethanolamine dioctadec-11-enoyl => 2 S-Adenosyl-homocysteine + 3 H+ + cyclopropane phosphatidylethanolamine dioctadec-11,12-cyclo-anoyl  (cytosol)

140. ribonucleoside-triphosphate reductase (CTP) (flavodoxin) (rxn09237)
   CTP + flavodoxin (reduced) <=> H2O + dCTP + flavodoxin (oxidized)  (cytosol)

141. flavodoxin reductase (NADPH) (rxn08519), EC 1.18.1.2
   NADPH + H+ + flavodoxin (oxidized) <=> NADP + flavodoxin (reduced)  (cytosol)

142. ribonucleoside-triphosphate reductase (ATP) (flavodoxin) (rxn09235)
   ATP + flavodoxin (reduced) <=> H2O + dATP + flavodoxin (oxidized)  (cytosol)

143. rxn90003, EC 2.7.2.3
   H+ + dATP + 3-Phosphoglycerate <=> dADP + 1,3-Bisphospho-D-glycerate  (cytosol)

144. rxn90002, EC 2.7.2.3
   H+ + 3-Phosphoglycerate + dGTP <=> 1,3-Bisphospho-D-glycerate + dGDP  (cytosol)

145. mevalonate kinase (ctp) (rxn09616), EC 2.7.1.36
   CTP + Mevalonic acid => CDP + 5-phosphomevalonate  (cytosol)

146. phosphopantothenate-cysteine ligase (rxn10003), EC 6.3.2.5
   CTP + L-Cysteine + 4-phosphopantothenate => Phosphate + H+ + CDP + (R)-4'-Phosphopantothenoyl-L-cysteine  (cytosol)

147. isoheptadecanoyl-phosphatidate cytidylyltransferase (rxn10220), EC 2.7.7.41
   CTP + 1,2-diisoheptadecanoyl-sn-glycerol 3-phosphate <=> PPi + CDP-1,2-diisoheptadecanoylglycerol  (cytosol)

148. isoheptadecanoyl-CDPdiacylglycerol-serine O-phosphatidyltransferase (rxn10226), EC 2.7.8.8
   L-Serine + CDP-1,2-diisoheptadecanoylglycerol => CMP + H+ + Diisoheptadecanoylphosphatidylserine  (cytosol)

149. isoheptadecanoyl-CDPdiacylglycerol:sn-glycerol-3-phosphate 3-phosphatidyltransferase (rxn10259), EC 2.7.8.5
   Glycerol-3-phosphate + CDP-1,2-diisoheptadecanoylglycerol => CMP + Diisoheptadecanoylphosphatidylglycerophosphate  (cytosol)

150. isoheptadecanoyl-Phosphatidylglycerophosphate phosphohydrolase (rxn10265), EC 3.1.3.27
   H2O + Diisoheptadecanoylphosphatidylglycerophosphate => Phosphate + H+ + Diisoheptadecanoylphosphatidylglycerol  (cytosol)

151. anteisoheptadecanoyl-phosphatidate cytidylyltransferase (rxn10221), EC 2.7.7.41
   CTP + 1,2-dianteisoheptadecanoyl-sn-glycerol 3-phosphate <=> PPi + CDP-1,2-dianteisoheptadecanoylglycerol  (cytosol)

152. anteisoheptadecanoyl-CDPdiacylglycerol-serine O-phosphatidyltransferase (rxn10227), EC 2.7.8.8
   L-Serine + CDP-1,2-dianteisoheptadecanoylglycerol => CMP + H+ + Dianteisoheptadecanoylphosphatidylserine  (cytosol)

153. anteisoheptadecanoyl-CDPdiacylglycerol:sn-glycerol-3-phosphate 3-phosphatidyltransferase (rxn10260), EC 2.7.8.5
   Glycerol-3-phosphate + CDP-1,2-dianteisoheptadecanoylglycerol => CMP + Dianteisoheptadecanoylphosphatidylglycerophosphate  (cytosol)

154. anteisoheptadecanoyl-Phosphatidylglycerophosphate phosphohydrolase (rxn10266), EC 3.1.3.27
   H2O + Dianteisoheptadecanoylphosphatidylglycerophosphate => Phosphate + H+ + Dianteisoheptadecanoylphosphatidylglycerol  (cytosol)

155. isotetradecanoyl-phosphatidate cytidylyltransferase (rxn10222), EC 2.7.7.41
   CTP + 1,2-diisotetradecanoyl-sn-glycerol 3-phosphate <=> PPi + CDP-1,2-diisotetradecanoylglycerol  (cytosol)

156. isotetradecanoyl-CDPdiacylglycerol-serine O-phosphatidyltransferase (rxn10228), EC 2.7.8.8
   L-Serine + CDP-1,2-diisotetradecanoylglycerol => CMP + H+ + Diisotetradecanoylphosphatidylserine  (cytosol)

157. isotetradecanoyl-CDPdiacylglycerol:sn-glycerol-3-phosphate 3-phosphatidyltransferase (rxn10261), EC 2.7.8.5
   Glycerol-3-phosphate + CDP-1,2-diisotetradecanoylglycerol => CMP + Diisotetradecanoylphosphatidylglycerophosphate  (cytosol)

158. isotetradecanoyl-Phosphatidylglycerophosphate phosphohydrolase (rxn10267), EC 3.1.3.27
   H2O + Diisotetradecanoylphosphatidylglycerophosphate => Phosphate + H+ + Diisotetradecanoylphosphatidylglycerol  (cytosol)

159. isopentadecanoyl-phosphatidate cytidylyltransferase (rxn10223), EC 2.7.7.41
   CTP + 1,2-diisopentadecanoyl-sn-glycerol 3-phosphate <=> PPi + CDP-1,2-diisopentadecanoylglycerol  (cytosol)

160. isopentadecanoyl-CDPdiacylglycerol-serine O-phosphatidyltransferase (rxn10229), EC 2.7.8.8
   L-Serine + CDP-1,2-diisopentadecanoylglycerol => CMP + H+ + Diisopentadecanoylphosphatidylserine  (cytosol)

161. isopentadecanoyl-CDPdiacylglycerol:sn-glycerol-3-phosphate 3-phosphatidyltransferase (rxn10262), EC 2.7.8.5
   Glycerol-3-phosphate + CDP-1,2-diisopentadecanoylglycerol => CMP + Diisopentadecanoylphosphatidylglycerophosphate  (cytosol)

162. isopentadecanoyl-Phosphatidylglycerophosphate phosphohydrolase (rxn10268), EC 3.1.3.27
   H2O + Diisopentadecanoylphosphatidylglycerophosphate => Phosphate + H+ + Diisopentadecanoylphosphatidylglycerol  (cytosol)

163. anteisopentadecanoyl-phosphatidate cytidylyltransferase (rxn10224), EC 2.7.7.41
   CTP + 1,2-dianteisopentadecanoyl-sn-glycerol 3-phosphate <=> PPi + CDP-1,2-dianteisopentadecanoylglycerol  (cytosol)

164. anteisopentadecanoyl-CDPdiacylglycerol-serine O-phosphatidyltransferase (rxn10230), EC 2.7.8.8
   L-Serine + CDP-1,2-dianteisopentadecanoylglycerol => CMP + H+ + Dianteisopentadecanoylphosphatidylserine  (cytosol)

165. anteisopentadecanoyl-CDPdiacylglycerol:sn-glycerol-3-phosphate 3-phosphatidyltransferase (rxn10263), EC 2.7.8.5
   Glycerol-3-phosphate + CDP-1,2-dianteisopentadecanoylglycerol => CMP + Dianteisopentadecanoylphosphatidylglycerophosphate  (cytosol)

166. anteisopentadecanoyl-Phosphatidylglycerophosphate phosphohydrolase (rxn10269), EC 3.1.3.27
   H2O + Dianteisopentadecanoylphosphatidylglycerophosphate => Phosphate + H+ + Dianteisopentadecanoylphosphatidylglycerol  (cytosol)

167. isohexadecanoyl-phosphatidate cytidylyltransferase (rxn10225), EC 2.7.7.41
   CTP + 1,2-diisohexadecanoyl-sn-glycerol 3-phosphate <=> PPi + CDP-1,2-diisohexadecanoylglycerol  (cytosol)

168. isohexadecanoyl-CDPdiacylglycerol-serine O-phosphatidyltransferase (rxn10231), EC 2.7.8.8
   L-Serine + CDP-1,2-diisohexadecanoylglycerol => CMP + H+ + Diisohexadecanoylphosphatidylserine  (cytosol)

169. isohexadecanoyl-CDPdiacylglycerol:sn-glycerol-3-phosphate 3-phosphatidyltransferase (rxn10264), EC 2.7.8.5
   Glycerol-3-phosphate + CDP-1,2-diisohexadecanoylglycerol => CMP + Diisohexadecanoylphosphatidylglycerophosphate  (cytosol)

170. isohexadecanoyl-Phosphatidylglycerophosphate phosphohydrolase (rxn10270), EC 3.1.3.27
   H2O + Diisohexadecanoylphosphatidylglycerophosphate => Phosphate + H+ + Diisohexadecanoylphosphatidylglycerol  (cytosol)

171. peptide-methionine:thioredoxin-disulfide S-oxidoreductase (rxn07438), EC 1.8.4.12
   H2O + trdox + Peptide-L-methionine <=> trdrd + Peptide-L-methionine (R)-S-oxide  (cytosol)

172. 2'-Deoxyribonucleoside diphosphate:oxidized-thioredoxin (rxn06641), EC 1.17.4.1
   trdrd + Ribonucleoside diphosphate => H2O + 2'-Deoxyribonucleoside diphosphate + trdox  (cytosol)

173. L-methionine:thioredoxin-disulfide S-oxidoreductase [L-methionine (rxn07439), EC 1.8.4.14
   H2O + L-Methionine + trdox <=> trdrd + L-Methionine (R)-S-oxide  (cytosol)

174. 2'-Deoxyribonucleoside triphosphate:oxydized-thioredoxin (rxn06648), EC 1.17.4.2
   Ribonucleoside triphosphate + trdrd => H2O + 2'-Deoxyribonucleoside triphosphate + trdox  (cytosol)

175. acetyl-phosphate ammonia:thioredoxin disulfide (rxn11676), EC 1.21.4.2
   Phosphate + Glycine + 2 H+ + trdrd => H2O + NH3 + Acetylphosphate + trdox  (cytosol)

176. Ferredoxin:NADP+ oxidoreductase (rxn05937), EC 1.18.1.2
   NADP + H+ + Reducedferredoxin <=> NADPH + Oxidizedferredoxin  (cytosol)

177. 2-oxobutanoate:ferredoxin 2-oxidoreductase (CoA-propionylating) (rxn05940), EC 1.2.7.1, 1.2.7.2
   CoA + 2-Oxobutyrate + Oxidizedferredoxin <=> CO2 + H+ + Propionyl-CoA + Reducedferredoxin  (cytosol)

178. 3-(indol-3-yl)pyruvate:ferredoxin oxidoreductase (rxn07193), EC 1.2.7.8
   CO2 + H+ + S-2-(Indol-3-yl)acetyl-CoA + Reducedferredoxin => CoA + Indolepyruvate + Oxidizedferredoxin  (cytosol)

179. Hydrogen-sulfide:ferredoxin oxidoreductase (rxn11987), EC 1.8.7.1
   3 H2O + Selenide + 6 Oxidizedferredoxin <=> 6 H+ + Selenite + 6 Reducedferredoxin  (cytosol)

180. rxn04286
   dTDP-4-oxo-6-deoxy-D-glucose <=> dTDP-3-oxo-6-deoxy-D-glucose  (cytosol)

181. D-xylulose-5-phosphate:thiamin diphosphate (rxn04676), EC 2.2.1.1, 2.2.1.3
   TPP + D-Xylulose5-phosphate <=> Glyceraldehyde3-phosphate + 2-(1,2-Dihydroxyethyl)-TPP  (cytosol)

182. D-Sedoheptulose-7-phosphate:thiamin diphosphate (rxn04678), EC 2.2.1.1
   TPP + Sedoheptulose7-phosphate <=> ribose-5-phosphate + 2-(1,2-Dihydroxyethyl)-TPP  (cytosol)

183. thiamin diphosphatase, extracellular (rxn09632), EC 3.1.3.2
   2 H2O + TPP => 2 Phosphate + 2 H+ + Thiamin  (cytosol)

184. Glycodeoxycholate amidohydrolase (rxn03094), EC 3.5.1.24
   H2O + Glycodeoxycholate <=> Glycine + Deoxycholate  (cytosol)

185. Taurodeoxycholate amidohydrolase (rxn03095), EC 3.5.1.24
   H2O + Taurodeoxycholate <=> Taurine + Deoxycholate  (cytosol)

186. Glycerophosphodiester glycerophosphohydrolase (rxn00622), EC 3.1.4.46
   H2O + Glycerophosphodiester => Alcohol + Glycerol-3-phosphate  (cytosol)

187. thiol-containing-reductant:hydroperoxide oxidoreductase (rxn12013), EC 1.11.1.15
   H2O + Alcohol + R-S-S-R => 2 RSH + ROOH  (cytosol)

188. thiol-containing-reductant:hydroperoxide oxidoreductase (rxn07199), EC 1.11.1.15
   2 RSH + ROOH <=> H2O + ROH + R-S-S-R  (cytosol)